factor 430 biosynthesis in an organism or community that the file does not name
Subsystem of SRR22360818_bin.16 (ParkinsonLab/Chicken_microbiome), a genome-scale metabolic model of an organism or community that the file does not name. It holds 4 reactions and 1 gene.

1. S-Adenosyl-L-methionine:uroporphyrin-III C-methyltransferase, EC 2.1.1.107
   2 S-Adenosyl-L-methionine + UroporphyrinogenIII <=> H+ + 2 S-Adenosyl-homocysteine + Precorrin 2  (cytosol)
   Genes: k141_12048_1708_410

2. S-adenosyl-L-methionine:uroporphyrinogen-III C-methyltransferase, EC 2.1.1.107
   S-Adenosyl-L-methionine + UroporphyrinogenIII <=> H+ + S-Adenosyl-homocysteine + Precorrin 1  (cytosol)
   Genes: k141_12048_1708_410

3. S-adenosyl-L-methionine:precorrin-1 C-methyltransferase, EC 2.1.1.107
   S-Adenosyl-L-methionine + Precorrin 1 <=> S-Adenosyl-homocysteine + Precorrin 2  (cytosol)
   Genes: k141_12048_1708_410

4. S-Adenosyl-L-methionine:uroporphyrin-III C-methyltransferase, EC 1.3.1.76
   NAD + Precorrin 2 => 2 H+ + NADH + Sirohydrochlorin  (cytosol)
   Genes: k141_12048_1708_410